One subsystem of G177_gf (liaochen1988/Deep_learning_metabolomics_Sergei), a genome-scale metabolic model of an organism or community that the file does not name: 6 reactions and 2 genes.
The model file names no subsystems; reactions are grouped by the subsystem or pathway that their identifiers have in BiGG, VMH, KEGG or MetaCyc, so a group may be only a fragment of its pathway.

1. Folate reductase, EC 1.5.1.3
   Folate + NADPH + H+ → 7,8-Dihydrofolate + NADP+  (cytosol)
   Genes: PFFPKHCH_00583
   Rhea 31103, 31104; KEGG R02236; MetaNetX MNXR97400

2. Formate-tetrahydrofolate ligase, EC 6.3.4.3
   ATP + Formate + 5,6,7,8-Tetrahydrofolate → 10-Formyltetrahydrofolate + ADP + Phosphate  (cytosol)
   Rhea 20221, 20222; KEGG R00943; MetaNetX MNXR99672

3. Glycolaldehyde dehydrogenase, EC 1.2.1.21
   Glycolaldehyde + H2O + NAD+ → Glycolate + 2 H+ + NADH  (cytosol)
   Rhea 20001, 20002; KEGG R01333; MetaNetX MNXR100060

4. 2-amino-4-hydroxy-6-hydroxymethyldihydropteridine diphosphokinase
   2 Amino 4 hydroxy 6 hydroxymethyl 7 8 dihydropteridine + ATP → 2 Amino 4 hydroxy 6 hydroxymethyl 7 8 dihydropteridine diphosphate + AMP + H+  (cytosol)
   Genes: PFFPKHCH_00697
   MetaNetX MNXR138523

5. Dihydropteroate synthase, EC 2.5.1.15
   2 Amino 4 hydroxy 6 hydroxymethyl 7 8 dihydropteridine diphosphate + 4-Aminobenzoate → Dihydropteroate + Diphosphate  (cytosol)
   MetaNetX MNXR143108

6. 5,10-methylenetetrahydrofolate reductase (NADH), EC 1.5.1.20
   2 H+ + 5,10-Methylenetetrahydrofolate + NADH → 5-Methyltetrahydrofolate + NAD+  (cytosol)
   Rhea 19821, 19822; KEGG R07168; MetaNetX MNXR101751

Subsystem: Folate Metabolism